Terpenoid backbone biosynthesis - Ehrlichia chaffeensis Saint Vincent
KEGG pathway echv00900
Organism: Ehrlichia chaffeensis Saint Vincent (Prokaryotes > Bacteria > Alphaproteobacteria > Ehrlichia)
Projected from a reference pathway through KEGG orthologs, so not all of it need apply to this organism.
Class: Metabolism > Metabolism of terpenoids and polyketides

C5 isoprenoid biosynthesis, non-mevalonate pathway (module M00096, partly present)
1) D-Glyceraldehyde 3-phosphate + Pyruvate <=> 1-Deoxy-D-xylulose 5-phosphate. Reaction R05636. No gene is listed for this step.
2) 1-Deoxy-D-xylulose 5-phosphate => 2-C-Methyl-D-erythritol 4-phosphate. 2-C-Methyl-D-erythritol 4-phosphate + NADP+ <=> 1-Deoxy-D-xylulose 5-phosphate + NADPH + H+ (R05688, EC 1.1.1.267). Catalysed by 1-deoxy-D-xylulose-5-phosphate reductoisomerase: dxr (ECHSTV_0557).
3) 2-C-Methyl-D-erythritol 4-phosphate => 4-(Cytidine 5'-diphospho)-2-C-methyl-D-erythritol. 2-C-Methyl-D-erythritol 4-phosphate + CTP <=> 4-(Cytidine 5'-diphospho)-2-C-methyl-D-erythritol + Diphosphate (R05633, EC 2.7.7.60). Catalysed by 2-C-methyl-D-erythritol 4-phosphate cytidylyltransferase: ECHSTV_0922.
4) 4-(Cytidine 5'-diphospho)-2-C-methyl-D-erythritol => 2-Phospho-4-(cytidine 5'-diphospho)-2-C-methyl-D-erythritol. 4-(Cytidine 5'-diphospho)-2-C-methyl-D-erythritol + ATP <=> 2-Phospho-4-(cytidine 5'-diphospho)-2-C-methyl-D-erythritol + ADP (R05634, EC 2.7.1.148). Catalysed by 4-diphosphocytidyl-2-C-methyl-D-erythritol kinase: ispE (ECHSTV_0372).
5) 2-Phospho-4-(cytidine 5'-diphospho)-2-C-methyl-D-erythritol => 2-C-Methyl-D-erythritol 2,4-cyclodiphosphate. 2-Phospho-4-(cytidine 5'-diphospho)-2-C-methyl-D-erythritol <=> 2-C-Methyl-D-erythritol 2,4-cyclodiphosphate + CMP (R05637, EC 4.6.1.12). Catalysed by 2-C-methyl-D-erythritol 2,4-cyclodiphosphate synthase: ispF (ECHSTV_0923).
6) 2-C-Methyl-D-erythritol 2,4-cyclodiphosphate => 1-Hydroxy-2-methyl-2-butenyl 4-diphosphate. 2-C-Methyl-D-erythritol 2,4-cyclodiphosphate + 2 Reduced ferredoxin <=> 1-Hydroxy-2-methyl-2-butenyl 4-diphosphate + H2O + 2 Oxidized ferredoxin (R08689, EC 1.17.7.1). Catalysed by (E)-4-hydroxy-3-methylbut-2-enyl-diphosphate synthase: ispG (ECHSTV_0555). Alternatively: 1-Hydroxy-2-methyl-2-butenyl 4-diphosphate + H2O + Oxidized flavodoxin <=> 2-C-Methyl-D-erythritol 2,4-cyclodiphosphate + Reduced flavodoxin (R10859, EC 1.17.7.3). Catalysed by (E)-4-hydroxy-3-methylbut-2-enyl-diphosphate synthase: ispG.
7) 1-Hydroxy-2-methyl-2-butenyl 4-diphosphate => Isopentenyl diphosphate. 1-Hydroxy-2-methyl-2-butenyl 4-diphosphate + 2 Reduced ferredoxin + 2 H+ <=> Isopentenyl diphosphate + 2 Oxidized ferredoxin + H2O (R05884, EC 1.17.7.4). Catalysed by 4-hydroxy-3-methylbut-2-en-1-yl diphosphate reductase: ispH (ECHSTV_0609).
8) Isopentenyl diphosphate <=> Dimethylallyl diphosphate. Reaction R01123. No gene is listed for this step.

C10-C20 isoprenoid biosynthesis, bacteria (module M00364, partly present)
1) Dimethylallyl diphosphate + Isopentenyl diphosphate => Geranyl diphosphate. Dimethylallyl diphosphate + Isopentenyl diphosphate <=> Diphosphate + Geranyl diphosphate (R01658, EC 2.5.1.1). Catalysed by farnesyl diphosphate synthase: ECHSTV_0655.
2) Geranyl diphosphate + Isopentenyl diphosphate => trans,trans-Farnesyl diphosphate. Geranyl diphosphate + Isopentenyl diphosphate <=> Diphosphate + trans,trans-Farnesyl diphosphate (R02003, EC 2.5.1.10). Catalysed by farnesyl diphosphate synthase: ECHSTV_0655.
3) trans,trans-Farnesyl diphosphate + Isopentenyl diphosphate => Geranylgeranyl diphosphate. Reaction R02061. No gene is listed for this step.

Further reactions
- 1-Hydroxy-2-methyl-2-butenyl 4-diphosphate => Dimethylallyl diphosphate. Dimethylallyl diphosphate + 2 Oxidized ferredoxin + H2O <=> 1-Hydroxy-2-methyl-2-butenyl 4-diphosphate + 2 Reduced ferredoxin + 2 H+ (R08210, EC 1.17.7.4). Catalysed by 4-hydroxy-3-methylbut-2-en-1-yl diphosphate reductase: ispH.
- trans,trans-Farnesyl diphosphate => all-trans-Octaprenyl diphosphate. trans,trans-Farnesyl diphosphate + 5 Isopentenyl diphosphate <=> all-trans-Octaprenyl diphosphate + 5 Diphosphate (R09248, EC 2.5.1.90). Catalysed by octaprenyl-diphosphate synthase: ECHSTV_0979.
